Butirosin and neomycin biosynthesis in Leptospira biflexa serovar Patoc (strain Patoc 1 / ATCC 23582 / Paris)
Subsystem of Path2Models BMID000000140382, a genome-scale metabolic model of Leptospira biflexa serovar Patoc (strain Patoc 1 / ATCC 23582 / Paris). It holds 1 reaction and 1 gene.
The model assigns no subsystems; reactions are grouped by the KEGG pathway of their KEGG reaction, so a group may be only a fragment of its pathway. Arrows are two-way because the pipeline did not curate directions.

- H(+) + beta-D-glucose 6-phosphate(2-) + ADP ⇌ ATP + D-glucopyranose in the intracellular. ATP:D-glucose 6-phosphotransferase (EC 2.7.1.1, 2.7.1.2), encoded by LEPBI_I1496. KEGG R00299.